AGORA2 Escherichia coli KTE231: Aminosugar metabolism
Organism: Escherichia coli KTE231
18 reactions and 31 genes.

1. N-Acetylneuraminate lyase, EC 4.1.3.3
   N-acetylneuraminate -> N-acetyl-D-mannosamine + Pyruvate  (cytosol)
   Genes: (WP_000224714.1 or WC9_RS07340) or (WP_000224714.1 or WC9_RS07340)
   Rhea 23299; KEGG R01811; MetaNetX MNXR95296

2. N-Acetyl-D-Mannosamine Kinase, EC 2.7.1.60
   N-acetyl-D-mannosamine + ATP -> N-acetyl-D-mannosamine 6-phosphate(2-) + ADP + H+  (cytosol)
   Genes: WC9_RS07355 or WP_000209040.1
   Rhea 25256; KEGG R02705; MetaNetX MNXR95805

3. N-acetylmannosamine 6-phosphate epimerase, EC 5.1.3.9
   N-acetyl-D-mannosamine 6-phosphate(2-) <-> N-acetyl-D-glucosamine 6-phosphate(2-)  (cytosol)
   Genes: WC9_RS07350
   MetaNetX MNXR81674

4. Phosphoacetylglucosamine Mutase, EC 5.4.2.3
   N-acetyl-D-glucosamine 6-phosphate(2-) <-> N-Acetyl-D-glucosamine 1-phosphate  (cytosol)
   Genes: WP_000090575.1 or WC9_RS01065 or WP_000816471.1
   MetaNetX MNXR95250

5. UDP-N-Acetylglucosamine Diphosphorylase, EC 2.7.7.23
   N-Acetyl-D-glucosamine 1-phosphate + H+ + UTP -> Diphosphate + UDP-N-acetyl-alpha-D-glucosamine(2-)  (cytosol)
   Genes: 1169323.3.4081_5_4.peg
   MetaNetX MNXR105033

6. UDP-N-acetylglucosamine 2-epimerase, EC 5.1.3.14
   UDP-N-acetyl-alpha-D-glucosamine(2-) <-> UDP-N-acetyl-D-mannosamine  (cytosol)
   Genes: WP_000734414.1 or WP_001306792.1 or WC9_RS04220 or WC9_RS13370
   MetaNetX MNXR55976

7. UDP-N-acetyl-D-mannosamine oxidoreductase, EC 1.1.1.336
   H2O + 2 NAD+ + UDP-N-acetyl-D-mannosamine -> 3 H+ + 2 NADH + UDP-N-acetyl-D-mannosaminouronate  (cytosol)
   Genes: WC9_RS04215 or WP_000006621.1
   MetaNetX MNXR55975

8. UDP-N-acetyl-D-glucosamine 2-epimerase (Hydrolysis), EC 3.2.1.183, 5.1.3.14, 5.1.3.7
   H2O + UDP-N-acetyl-alpha-D-glucosamine(2-) <-> N-acetyl-D-mannosamine + H+ + UDP  (cytosol)
   Genes: WP_000734414.1 or WP_001306792.1 or WC9_RS04220 or WC9_RS13370
   KEGG R00414; MetaNetX MNXR105025

9. N-Acetyl-D-mannosamine 6-phosphate hydrolase
   N-acetyl-D-mannosamine + phosphate <-> N-acetyl-D-mannosamine 6-phosphate(2-) + H2O  (cytosol)
   Genes: WP_001309561.1

10. UDP-N-Acetylglucosamine 4-Epimerase, EC 5.1.3.7
   UDP-N-acetyl-alpha-D-glucosamine(2-) <-> UDP-N-acetyl-D-galactosamine(2-)  (cytosol)
   Genes: WC9_RS20095 or (WC9_RS20095 or WP_001265443.1)
   MetaNetX MNXR55978

11. UDP-N-acetylglucosamine acyltransferase, EC 2.3.1.129
   (R)-3-Hydroxytetradecanoyl-[acyl-carrier protein] + UDP-N-acetyl-alpha-D-glucosamine(2-) <-> acyl carrier protein + UDP-3-O-(3-hydroxytetradecanoyl)-N-acetylglucosamine  (cytosol)
   Genes: WC9_RS00105 or WP_000565966.1
   MetaNetX MNXR38095

12. UDP-N-acetylglucosamine 1-carboxyvinyltransferase (EC 2.5.1.7)
   Phosphoenolpyruvate + UDP-N-acetyl-alpha-D-glucosamine(2-) <-> phosphate + UDP-N-acetyl-3-O-(1-carboxyvinyl)-D-glucosamine  (cytosol)
   Genes: WP_000357259.1 or WC9_RS07490
   MetaNetX MNXR55980

13. N-Acetylglucosamine-6-Phosphate Deacetylase, EC 3.5.1.25
   N-acetyl-D-glucosamine 6-phosphate(2-) + H2O -> Acetate + D-Glucosamine 6-phosphate  (cytosol)
   Genes: WC9_RS20485 or WP_000271154.1 or WP_001309781.1
   Rhea 22939; KEGG R02059; MetaNetX MNXR95528

14. Glucosamine-6-Phosphate Deaminase, EC 3.5.99.6
   D-Glucosamine 6-phosphate + H2O -> D-Fructose 6-phosphate + Ammonium  (cytosol)
   Genes: WC9_RS20480 or WP_001237072.1
   Rhea 12175; KEGG R00765; MetaNetX MNXR99905

15. Glutamine-Fructose-6-Phosphate Transaminase, EC 2.6.1.16
   D-Fructose 6-phosphate + L-glutamine -> D-Glucosamine 6-phosphate + L-glutamate  (cytosol)
   Genes: 1169323.3.4080.peg
   MetaNetX MNXR100107

16. Hexosaminidase, EC 3.2.1.52
   N,N-diacetylchitobiose + H2O <-> 2 N-acetyl-D-glucosamine  (cytosol)
   Genes: WP_000529284.1
   MetaNetX MNXR5635

17. UDPglucosamine 4-epimerase
   UDP-glucosamine <-> UDP-galactosamine  (cytosol)
   Genes: WP_001265443.1 or WC9_RS20095

18. Hexokinase (D-Glucosamine:ATP), EC 2.7.1.1, 2.7.1.8
   ATP + D-Glucosamine -> ADP + D-Glucosamine 6-phosphate + H+  (cytosol)
   Genes: WC9_RS12725 or WP_001208153.1
   Rhea 10951; KEGG R01961; MetaNetX MNXR100613

Genes: WP_000090575.1, WC9_RS01065, WP_000816471.1, WP_000224714.1, WC9_RS07340, WC9_RS20485, WP_000271154.1, WP_001309781.1, WP_000529284.1, WC9_RS07350, WC9_RS07355, WP_000209040.1, WP_001309561.1, WP_001265443.1, WC9_RS20095, WC9_RS20480, WP_001237072.1, 1169323.3.4080.peg, WC9_RS12725, WP_001208153.1, WC9_RS04215, WP_000006621.1, WP_000734414.1, WP_001306792.1, WC9_RS04220, WC9_RS13370, WC9_RS00105, WP_000565966.1, WP_000357259.1, WC9_RS07490, 1169323.3.4081_5_4.peg